One subsystem of AGORA2 Escherichia coli 2726950, a genome-scale metabolic model of Escherichia coli 2726950, version 2.01: 39 reactions and 37 genes.

1. R07384
   CMP + 2 H+ + Plasmenylethanolamine <=> 1-Alkenyl-2-acylglycerol + CDP-ethanolamine(1-)  (cytosol)
   Genes: EC2726950_RS01895 or WP_001591191.1

2. Ethanolamine ammonia-lyase, EC 4.3.1.7
   Ethanolamine => Acetaldehyde + Ammonium  (cytosol)
   Genes: (WP_001737382.1 or EC2726950_RS14970) or (WP_000372316.1 or EC2726950_RS14965) or (WP_000423742.1 or EC2726950_RS07535)

3. Ethanolamine phosphorylase, EC 4.99.1.-
   Ethanolamine + phosphate => (2-Aminoethyl)phosphonate + Hydrogen peroxide  (cytosol)
   Genes: EC2726950_RS20115

4. glucosamine-1-phosphate N-acetyltransferase, EC 2.3.1.157
   Acetyl-CoA + D-Glucosamine 1-phosphate => N-Acetyl-D-glucosamine 1-phosphate + CoA + H+  (cytosol)
   Genes: 1116123.3.4327_5_4.peg

5. glutamine synthetase (uaaAgld), EC 6.3.1.2
   ATP + Ammonium + Undecaprenyl-diphospho-N-acetylmuramoyl-(N-acetylglucosamine)-L-alanyl-D-glutamyl-L-lysyl-D-alanyl-D-alanine => ADP + H+ + phosphate + Undecaprenyl-diphospho-N-acetylmuramoyl-(N-acetylglucosamine)-L-alanyl-D-glutaminyl-L-lysyl-D-alanyl-D-alanine  (cytosol)
   Genes: EC2726950_RS22710

6. 3-hydroxybutyryl-CoA dehydrogenase, EC 1.1.1.157
   3-hydroxyadipyl-CoA + NAD+ => 2 H+ + NADH + 3-Oxoadipyl-CoA  (cytosol)

7. Hexadecanoyl(palmitoyl)-glycerol-3-phosphate O-acyltransferase
   Glycerol 3-phosphate + fa6coa,Iso-C16:0 CoA Isohexadecanoyl-CoA <=> 1-hexadecanoyl-sn-glycerol 3-phosphate + CoA  (cytosol)
   Genes: (EC2726950_RS23565 or WP_001272796.1) or (EC2726950_RS07325 and EC2726950_RS18535)

8. phosphoglucosamine mutase, EC 5.4.2.10
   D-Glucosamine 1-phosphate <=> D-Glucosamine 6-phosphate  (cytosol)
   Genes: 1116123.3.3750_3.peg

9. Stearoyl-glycerol-3-phosphate O-acyltransferase
   Glycerol 3-phosphate + Stearoyl-CoA (n-C18:0CoA) => 1-octadecanoyl-sn-glycerol 3-phosphate + CoA  (cytosol)
   Genes: (WP_001272796.1 or EC2726950_RS23565) or (EC2726950_RS07325 and EC2726950_RS18535)

10. Tetradecanoyl-CoA(myristoyl)-glycerol-3-phosphate O-acyltransferase
   Glycerol 3-phosphate + Tetradecanoyl-CoA (n-C14:0CoA) <=> 1-tetradecanoyl-sn-glycerol 3-phosphate + CoA  (cytosol)
   Genes: (EC2726950_RS23565 or WP_001272796.1) or (EC2726950_RS07325 and EC2726950_RS18535)

11. dTDP-4-amino-4,6-dideoxy-D-glucose transaminase, EC 2.6.1.59
   dTDP-4-dehydro-6-deoxy-alpha-D-glucose(2-) + L-glutamate => 2-Oxoglutarate + dTDP-4-amino-4,6-dideoxy-D-galactose  (cytosol)
   Genes: EC2726950_RS22335

12. dTDP-4-amino-4,6-dideoxy-D-glucose acetyltransferase, EC 2.3.1.210
   Acetyl-CoA + dTDP-4-amino-4,6-dideoxy-D-galactose => CoA + dTDP-4-acetamido-4,6-dideoxy-D-galactose + H+  (cytosol)
   Genes: EC2726950_RS22330

13. DTDP-4-Dehydrorhamnose 3, 5-Epimerase, EC 5.1.3.13
   dTDP-4-dehydro-6-deoxy-alpha-D-glucose(2-) => dTDP-4-dehydro-6-deoxy-L-mannose(2-)  (cytosol)

14. myristoyl-lipoteichoic acid synthesis (n=24), linked, N-acetylglucosamine substituted, EC 2.7.8.-
   Myristoyllipoteichoic acid (n=24), linked, unsubstituted + 24 UDP-N-acetyl-alpha-D-glucosamine(2-) <=> 24 H+ + Myristoyllipoteichoic acid (n=24), linked, N-acetyl-D-glucosamine + 24 UDP  (cytosol)
   Genes: EC2726950_RS22300

15. palmitoyl-lipoteichoic acid synthesis (n=24), linked, N-acetylglucosamine substituted, EC 2.7.8.-
   Palmitoyllipoteichoic acid (n=24), linked, unsubstituted + 24 UDP-N-acetyl-alpha-D-glucosamine(2-) <=> 24 H+ + Palmitoyllipoteichoic acid (n=24), linked, N-acetyl-D-glucosamine + 24 UDP  (cytosol)
   Genes: EC2726950_RS22300

16. stearoyl-lipoteichoic acid synthesis (n=24), linked, N-acetylglucosamine substituted, EC 2.7.8.-
   Stearoyllipoteichoic acid (n=24), linked, unsubstituted + 24 UDP-N-acetyl-alpha-D-glucosamine(2-) <=> 24 H+ + Stearoyllipoteichoic acid (n=24), linked, N-acetyl-D-glucosamine + 24 UDP  (cytosol)
   Genes: EC2726950_RS22300

17. anteisopentadecanoyl-lipoteichoic acid synthesis (n=24), linked, N-acetylglucosamine substituted, EC 2.7.8.-
   Anteisopentadecanoyllipoteichoic acid (n=24), linked, unsubstituted + 24 UDP-N-acetyl-alpha-D-glucosamine(2-) <=> Anteisopentadecanoyllipoteichoic acid (n=24), linked, N-acetyl-D-glucosamine + 24 H+ + 24 UDP  (cytosol)
   Genes: EC2726950_RS22300

18. anteisoheptadecanoyl-lipoteichoic acid synthesis (n=24), linked, N-acetylglucosamine substituted, EC 2.7.8.-
   Anteisoheptadecanoyllipoteichoic acid (n=24), linked, unsubstituted + 24 UDP-N-acetyl-alpha-D-glucosamine(2-) <=> Anteisoheptadecanoyllipoteichoic acid (n=24), linked, N-acetyl-D-glucosamine + 24 H+ + 24 UDP  (cytosol)
   Genes: EC2726950_RS22300

19. isotetradecanoyl-lipoteichoic acid synthesis (n=24), linked, N-acetylglucosamine substituted, EC 2.7.8.-
   Isotetradecanoyllipoteichoic acid (n=24), linked, unsubstituted + 24 UDP-N-acetyl-alpha-D-glucosamine(2-) <=> 24 H+ + Isotetradecanoyllipoteichoic acid (n=24), linked, N-acetyl-D-glucosamine + 24 UDP  (cytosol)
   Genes: EC2726950_RS22300

20. isopentadecanoyl-lipoteichoic acid synthesis (n=24), linked, N-acetylglucosamine substituted, EC 2.7.8.-
   Isopentadecanoyllipoteichoic acid (n=24), linked, unsubstituted + 24 UDP-N-acetyl-alpha-D-glucosamine(2-) <=> 24 H+ + Isopentadecanoyllipoteichoic acid (n=24), linked, N-acetyl-D-glucosamine + 24 UDP  (cytosol)
   Genes: EC2726950_RS22300

21. isohexadecanoyl-lipoteichoic acid synthesis (n=24), linked, N-acetylglucosamine substituted, EC 2.7.8.-
   Isohexadecanoyllipoteichoic acid (n=24), linked, unsubstituted + 24 UDP-N-acetyl-alpha-D-glucosamine(2-) <=> 24 H+ + Isohexadecanoyllipoteichoic acid (n=24), linked, N-acetyl-D-glucosamine + 24 UDP  (cytosol)
   Genes: EC2726950_RS22300

22. isoheptadecanoyl-lipoteichoic acid synthesis (n=24), linked, N-acetylglucosamine substituted, EC 2.7.8.-
   Isoheptadecanoyllipoteichoic acid (n=24), linked, unsubstituted + 24 UDP-N-acetyl-alpha-D-glucosamine(2-) <=> 24 H+ + Isoheptadecanoyllipoteichoic acid (n=24), linked, N-acetyl-D-glucosamine + 24 UDP  (cytosol)
   Genes: EC2726950_RS22300

23. UDP-N-acetylenolpyruvoylglucosamine reductase, EC 1.1.1.158
   H+ + NADPH + UDP-N-acetyl-3-O-(1-carboxyvinyl)-D-glucosamine => NADP+ + UDP-N-acetylmuramate  (cytosol)
   Genes: EC2726950_RS01400 or WP_001016699.1

24. UDP-N-acetylmuramoyl-L-alanine synthetase, EC 6.3.2.8
   L-alanine + ATP + UDP-N-acetylmuramate => ADP + H+ + phosphate + UDP-N-acetylmuramoyl-L-alanine  (cytosol)
   Genes: EC2726950_RS01915 or (WP_000044843.1 or WP_000919231.1)

25. UDP-N-acetylmuramoyl-L-alanyl-D-glutamate synthetase, EC 6.3.2.9
   ATP + D-Glutamate + UDP-N-acetylmuramoyl-L-alanine => ADP + H+ + phosphate + UDP-N-acetylmuramoyl-L-alanyl-D-glutamate  (cytosol)
   Genes: EC2726950_RS01900

26. UDP-N-acetylmuramoyl-L-alanyl-D-glutamate:L-lysine ligase
   ATP + L-lysine + UDP-N-acetylmuramoyl-L-alanyl-D-glutamate <=> ADP + H+ + phosphate + UDP-N-acetylmuramoyl-L-alanyl-alpha-D-glutamyl-L-lysine  (cytosol)
   Genes: EC2726950_RS17375 or WP_001392616.1

27. UDP-N-acetylmuramoyl-L-alanyl-D-glutamyl-meso-2,6-diaminopimelate synthetase, EC 6.3.2.13
   meso-2,6-Diaminoheptanedioate + ATP + UDP-N-acetylmuramoyl-L-alanyl-D-glutamate => ADP + H+ + phosphate + UDP-N-acetylmuramoyl-L-alanyl-D-gamma-glutamyl-meso-2,6-diaminopimelate  (cytosol)
   Genes: EC2726950_RS01885

28. UDP-N-acetylmuramoyl-L-alanyl-D-glutamyl-meso-2,6-diaminopimeloyl-D-alanyl-D-alanine synthetase, EC 6.3.2.15
   D-Alanyl-D-alanine + ATP + UDP-N-acetylmuramoyl-L-alanyl-D-gamma-glutamyl-meso-2,6-diaminopimelate => ADP + H+ + phosphate + UDP-N-acetylmuramoyl-L-alanyl-D-glutamyl-meso-2,6-diaminopimeloyl-D-alanyl-D-alanine  (cytosol)

29. phospho-N-acetylmuramoyl-pentapeptide-transferase (meso-2,6-diaminopimelate), EC 2.7.8.13
   Undecaprenyl phosphate + UDP-N-acetylmuramoyl-L-alanyl-D-glutamyl-meso-2,6-diaminopimeloyl-D-alanyl-D-alanine => Undecaprenyl-diphospho-N-acetylmuramoyl-L-alanyl-D-glutamyl-meso-2,6-diaminopimeloyl-D-alanyl-D-alanine + UMP  (cytosol)
   Genes: WP_001591191.1 or EC2726950_RS01895

30. UDP-N-acetylglucosamine-N-acetylmuramyl-(pentapeptide)pyrophosphoryl-undecaprenol N-acetylglucosamine transferase, EC 2.4.1.227
   UDP-N-acetyl-alpha-D-glucosamine(2-) + Undecaprenyl-diphospho-N-acetylmuramoyl-L-alanyl-D-glutamyl-meso-2,6-diaminopimeloyl-D-alanyl-D-alanine => H+ + Undecaprenyl-diphospho-N-acetylmuramoyl-(N-acetylglucosamine)-L-ala-D-glu-meso-2,6-diaminopimeloyl-D-ala-D-ala + UDP  (cytosol)
   Genes: WP_000016560.1 or EC2726950_RS01910

31. glutamine synthetase (uaagmda), EC 6.3.1.2
   ATP + Ammonium + Undecaprenyl-diphospho-N-acetylmuramoyl-(N-acetylglucosamine)-L-ala-D-glu-meso-2,6-diaminopimeloyl-D-ala-D-ala => ADP + H+ + phosphate + Undecaprenyl-diphospho-N-acetylmuramoyl-(N-acetylglucosamine)-L-alanyl-D-glutaminyl-meso-2,6-diaminopimeloyl-D-alanyl-D-alanine  (cytosol)
   Genes: EC2726950_RS22710

32. Peptidoglycan subunit synthesis
   Peptidoglycan polymer (n-1 subunits) + H+ + Undecaprenyl-diphospho-N-acetylmuramoyl-(N-acetylglucosamine)-L-ala-D-glu-meso-2,6-diaminopimeloyl-D-ala-D-ala => Peptidoglycan polymer (n subunits) + CO2 + Undecaprenyl diphosphate  (cytosol)
   Genes: EC2726950_RS02220 or EC2726950_RS20250

33. undecaprenyl-diphosphatase, EC 3.6.1.27
   H2O + Undecaprenyl diphosphate => H+ + phosphate + Undecaprenyl phosphate  (cytosol)
   Genes: WP_001295291.1 or EC2726950_RS18525 or WP_001281927.1

34. UDP-N-acetylglucosamine:undecaprenylphosphate N-acetylglucosamine -1-phosphate transferase, EC 2.7.8.33
   UDP-N-acetyl-alpha-D-glucosamine(2-) + Undecaprenyl phosphate => UMP + Undecaprenyl diphospho N-acetyl-glucosamine  (cytosol)
   Genes: EC2726950_RS22300

35. phospho-N-acetylmuramoyl-pentapeptide-transferase (gamma-glutamate), EC 2.7.8.13
   UDP-N-acetylmuramoyl-L-alanyl-gamma-D-glutamyl-L-lysyl-D-alanyl-D-alanine + Undecaprenyl phosphate => Undecaprenyl-diphospho-N-acetylmuramoyl-L-alanyl-gamma-D-glutamyl-L-lysyl-D-alanyl-D-alanine + UMP  (cytosol)
   Genes: WP_001591191.1 or EC2726950_RS01895

36. UDP-N-acetylglucosamine-N-acetylmuramyl-(pentapeptide)pyrophosphoryl-undecaprenol N-acetylglucosamine transferase, EC 2.4.1.227
   Undecaprenyl-diphospho-N-acetylmuramoyl-L-alanyl-gamma-D-glutamyl-L-lysyl-D-alanyl-D-alanine + UDP-N-acetyl-alpha-D-glucosamine(2-) => H+ + Undecaprenyl-diphospho-N-acetylmuramoyl-(N-acetylglucosamine)-L-alanyl-gamma-D-glutamyl-L-lysyl-D-alanyl-D-alanine + UDP  (cytosol)
   Genes: EC2726950_RS01910 or WP_000016560.1

37. glutamine synthetase (uaaGgla), EC 6.3.1.2
   ATP + Ammonium + Undecaprenyl-diphospho-N-acetylmuramoyl-(N-acetylglucosamine)-L-alanyl-gamma-D-glutamyl-L-lysyl-D-alanyl-D-alanine => ADP + H+ + phosphate + Undecaprenyl-diphospho-N-acetylmuramoyl-(N-acetylglucosamine)-L-alanyl-D-isoglutaminyl-L-lysyl-D-alanyl-D-alanine  (cytosol)
   Genes: EC2726950_RS22710

38. Undecaprenyl diphosphate synthase, EC 2.5.1.31
   Farnesyl diphosphate + 8 Isopentenyl diphosphate => 8 Diphosphate + Undecaprenyl diphosphate  (cytosol)
   Genes: EC2726950_RS02340

39. URFGTT, EC 2.1.1.-
   2-Octaprenyl-6-methoxy-1,4-benzoquinone + S-Adenosyl-L-methionine => 2-Octaprenyl-3-methyl-6-methoxy-1,4-benzoquinone + S-Adenosyl-L-homocysteine + H+  (cytosol)
   Genes: 1116123.3.4419_13.peg

Subsystem: Cell wall biosynthesis